EMBL GEMs Peptostreptococcus anaerobius VPI 4330 DSM 2949: Transport
Organism: Peptostreptococcus anaerobius VPI 4330 DSM 2949
66 reactions and 62 genes.
The model file names no subsystems; reactions are grouped by the subsystem or pathway that their identifiers have in BiGG, VMH, KEGG or MetaCyc, so a group may be only a fragment of its pathway.

- H+ [extracellular space] + 2 Hydroxymethyl phenol [extracellular space] <=> H+ [cytosol] + 2 Hydroxymethyl phenol [cytosol]. 2  hydroxymethyl phenol transport inout via proton symport, no gene assigned.
- H+ [extracellular space] + 2-Phosphoglycolate [extracellular space] <=> 2-Phosphoglycolate [cytosol] + H+ [cytosol]. 2 Phosphoglycolate transport inout via proton symport, no gene assigned.
- H+ [extracellular space] + 6-Phospho-D-gluconate [extracellular space] <=> 6-Phospho-D-gluconate [cytosol] + H+ [cytosol]. 6 Phospho D gluconate transport inout via proton symport, no gene assigned.
- 4-Aminobenzoate [extracellular space] <=> 4-Aminobenzoate [cytosol]. 4 aminobenzoate extracellular to cytosol, no gene assigned.
- Adenosine [extracellular space] + H+ [extracellular space] => Adenosine [cytosol] + H+ [cytosol]. Adenosine transport in via proton symport, encoded by WP_002844611.1.
- Phosphoenolpyruvate [cytosol] + Arbutin [extracellular space] => Arbutin 6-phosphate [cytosol] + Pyruvate [cytosol]. Arbutin transport via PEPPyr PTS, no gene assigned.
- ATP [cytosol] + Calcium [cytosol] + H2O [cytosol] => ADP [cytosol] + H+ [cytosol] + Phosphate [cytosol] + Calcium [extracellular space]. Calcium efflux  via ABC system (EC 3.6.3, 3.6.3.8), encoded by WP_002846114.1.
- ATP [cytosol] + Cadmium [cytosol] + H2O [cytosol] => ADP [cytosol] + H+ [cytosol] + Phosphate [cytosol] + Cadmium [extracellular space]. Cadmium transport out via ABC system (EC 3.6.3.46), encoded by WP_002843934.1 or WP_002846078.1.
- ATP [cytosol] + H2O [cytosol] + Cellulose (n=6 repeating units) [extracellular space] => ADP [cytosol] + H+ [cytosol] + Phosphate [cytosol] + Cellulose (n=6 repeating units) [cytosol]. Oligo-cellulose (6) transport via ABC system, no gene assigned.
- Coenzyme A [extracellular space] <=> Coenzyme A [cytosol]. COAt, no gene assigned.
- Cys-Gly [extracellular space] + H+ [extracellular space] => Cys-Gly [cytosol] + H+ [cytosol]. Cys Gly transport in via symport, no gene assigned.
- Cytidine [extracellular space] + H+ [extracellular space] => Cytidine [cytosol] + H+ [cytosol]. Cytidine transport in via proton symport, encoded by WP_002844611.1.
- D-Alanine [extracellular space] + H+ [extracellular space] <=> D-Alanine [cytosol] + H+ [cytosol]. D-alanine transport via proton symport, encoded by WP_002845850.1 or WP_026333349.1.
- H+ [extracellular space] + Dextrin [extracellular space] => H+ [cytosol] + Dextrin [cytosol]. Dextrin transport in via proton symport, no gene assigned.
- H+ [extracellular space] + D-Serine [extracellular space] <=> H+ [cytosol] + D-Serine [cytosol]. D-serine transport via proton symport, encoded by WP_002845850.1.
- ATP [cytosol] + H2O [cytosol] + Fe2+ [extracellular space] => ADP [cytosol] + Fe2+ [cytosol] + H+ [cytosol] + Phosphate [cytosol]. Iron (II) transport via ABC system, encoded by WP_002845272.1 or WP_004167129.1 or (WP_002845191.1 and WP_004167129.1).
- ATP [cytosol] + H2O [cytosol] + 2 Citrate [extracellular space] + Fe3+ [extracellular space] => ADP [cytosol] + 2 Citrate [cytosol] + Fe3+ [cytosol] + H+ [cytosol] + Phosphate [cytosol]. Iron  III  dicitrate transport via ABC system, no gene assigned.
- H+ [extracellular space] + Folate [extracellular space] <=> H+ [cytosol] + Folate [cytosol]. Folate transport via proton simport, no gene assigned.
- Phosphoenolpyruvate [cytosol] + D-Fructose [extracellular space] => D-Fructose 1-phosphate [cytosol] + Pyruvate [cytosol]. D-fructose transport via PEP:Pyr PTS, encoded by WP_002846596.1 or (WP_002843837.1 and WP_002846596.1 and WP_019595257.1).
- Phosphoenolpyruvate [cytosol] + Galactitol [extracellular space] => Galactitol 1-phosphate [cytosol] + Pyruvate [cytosol]. Galactitol transport via PEP:Pyr PTS, encoded by WP_002843240.1 and WP_002845456.1 and WP_002845458.1.
- Phosphoenolpyruvate [cytosol] + D-Glucose [extracellular space] => D-Glucose 6-phosphate [cytosol] + Pyruvate [cytosol]. D-glucose transport via PEP:Pyr PTS, encoded by WP_002843799.1 and WP_002843837.1 and WP_019595257.1.
- D-Glucuronate [extracellular space] + H+ [extracellular space] <=> D-Glucuronate [cytosol] + H+ [cytosol]. D-glucuronate transport via proton symport, reversible, no gene assigned.
- ATP [cytosol] + H2O [cytosol] + L-Glutamate [extracellular space] => ADP [cytosol] + L-Glutamate [cytosol] + H+ [cytosol] + Phosphate [cytosol]. L-glutamate transport via ABC system (EC 3.6.3.21), encoded by WP_002843292.1 and WP_002845420.1.
- L-Glutamate [extracellular space] + Sodium [extracellular space] => L-Glutamate [cytosol] + Sodium [cytosol]. Na+/glutamate symport, encoded by WP_002846115.1.
- Glycerol [extracellular space] => Glycerol [cytosol]. Glycerol transport via uniport (facilitated diffusion), encoded by WP_002845559.1.
- H+ [periplasm] + Hexadecanoate (n-C16:0) [periplasm] => H+ [cytosol] + Hexadecanoate (n-C16:0) [cytosol]. Hexadecanoate transport via proton symport, no gene assigned.
- ATP [cytosol] + H2O [cytosol] + L-Histidine [extracellular space] => ADP [cytosol] + H+ [cytosol] + L-Histidine [cytosol] + Phosphate [cytosol]. L-histidine transport via ABC system (EC 3.6.3.21), no gene assigned.
- H+ [extracellular space] + Hydroquinone [extracellular space] <=> H+ [cytosol] + Hydroquinone [cytosol]. Hydroquinone transport inout via proton symport, no gene assigned.
- H+ [extracellular space] + L-Isoleucine [extracellular space] <=> H+ [cytosol] + L-Isoleucine [cytosol]. L isoleucine reversible transport via proton symport, encoded by WP_004167377.1.
- H+ [extracellular space] + L-Leucine [extracellular space] <=> H+ [cytosol] + L-Leucine [cytosol]. L leucine reversible transport via proton symport, encoded by WP_004167377.1.
- L-Leucine [periplasm] + Sodium [periplasm] <=> L-Leucine [cytosol] + Sodium [cytosol]. L-leucine transport in via sodium symport, encoded by WP_004167377.1.
- L-Lactate [cytosol] + Sodium [cytosol] + 2 H+ [extracellular space] + L-Malate [extracellular space] => 2 H+ [cytosol] + L-Malate [cytosol] + L-Lactate [extracellular space] + Sodium [extracellular space]. Malate HNa lactate antiporter, encoded by WP_019595436.1.
- ATP [cytosol] + H2O [cytosol] + Maltoheptaose [extracellular space] => ADP [cytosol] + H+ [cytosol] + Maltoheptaose [cytosol] + Phosphate [cytosol]. MALTHPabc, no gene assigned.
- H+ [extracellular space] + D-Mannose 6-phosphate [extracellular space] <=> H+ [cytosol] + D-Mannose 6-phosphate [cytosol]. MAN6P transport inout via proton symport, no gene assigned.
- Phosphoenolpyruvate [cytosol] + D-Mannose [extracellular space] => D-Mannose 6-phosphate [cytosol] + Pyruvate [cytosol]. D-mannose transport via PEP:Pyr PTS, encoded by WP_019595254.1 or (WP_002843837.1 and WP_019595254.1 and WP_019595257.1).
- ATP [cytosol] + H2O [cytosol] + L-Methionine [extracellular space] => ADP [cytosol] + H+ [cytosol] + L-Methionine [cytosol] + Phosphate [cytosol]. L-methionine transport via ABC system, encoded by (WP_002842852.1 and WP_002843022.1 and WP_002844893.1) or (WP_002842852.1 and WP_002844325.1 and WP_002846483.1).
- ATP [cytosol] + H2O [cytosol] + L Methionine S oxide [extracellular space] => ADP [cytosol] + H+ [cytosol] + Phosphate [cytosol] + L Methionine S oxide [cytosol]. L methionine S oxide transport via ABC system, encoded by WP_002842852.1 and WP_002843022.1 and WP_002844893.1.
- ATP [cytosol] + H2O [cytosol] + L methionine R oxide [extracellular space] => ADP [cytosol] + H+ [cytosol] + Phosphate [cytosol] + L methionine R oxide [cytosol]. L methionine R oxide transport via ABC system, encoded by WP_002842852.1 and WP_002843022.1 and WP_002844893.1.
- ATP [cytosol] + H2O [cytosol] + Magnesium [extracellular space] => ADP [cytosol] + H+ [cytosol] + Magnesium [cytosol] + Phosphate [cytosol]. Magnesium transport via ABC system (EC 3.6.3.2), encoded by WP_002844690.1.
- Magnesium [extracellular space] => Magnesium [cytosol]. Magnesium transport in/out via permease (no H+), encoded by WP_002844495.1.
- ATP [cytosol] + H2O [cytosol] + Mn2+ [extracellular space] => ADP [cytosol] + H+ [cytosol] + Mn2+ [cytosol] + Phosphate [cytosol]. Manganese transport via ABC system (EC 3.6.3.35), encoded by WP_019595688.1 or (WP_002846195.1 and WP_002846196.1 and WP_002846197.1 and WP_002846198.1).
- ATP [cytosol] + H2O [cytosol] + Molybdate [extracellular space] => ADP [cytosol] + H+ [cytosol] + Molybdate [cytosol] + Phosphate [cytosol]. Molybdate transport via ABC system (EC 3.6.3.29), encoded by WP_002844993.1 and WP_002844994.1 and WP_002844995.1.
- Sodium [cytosol] + 2 H+ [extracellular space] => 2 H+ [cytosol] + Sodium [extracellular space]. Sodium proton antiporter (H:NA is 2), encoded by WP_002845219.1 and WP_019595436.1.
- H+ [extracellular space] + Nitrite [extracellular space] <=> H+ [cytosol] + Nitrite [cytosol]. Nitrite transport in via proton symport, reversible, encoded by WP_002845904.1.
- Phthiocerol dimycocerosate A (Mtb) [cytosol] => Phthiocerol dimycocerosate A (Mtb) [extracellular space]. Pdima translocase, no gene assigned.
- ATP [cytosol] + H2O [cytosol] + Phosphate [extracellular space] => ADP [cytosol] + H+ [cytosol] + 2 Phosphate [cytosol]. Phosphate transport via ABC system (EC 3.6.3.27), encoded by WP_002845846.1 or (WP_002842864.1 and WP_002842968.1 and WP_002842992.1 and WP_002845846.1).
- 3 Sodium [extracellular space] + Phosphate [extracellular space] => 3 Sodium [cytosol] + Phosphate [cytosol]. Phosphate transport in/out via three Na+ symporter, encoded by WP_002844727.1.
- H+ [extracellular space] + Raffinose [extracellular space] => H+ [cytosol] + Raffinose [cytosol]. Raffinose transport in via proton symport, no gene assigned.
- ATP [cytosol] + H2O [cytosol] + D-Ribose [cytosol] => ADP [cytosol] + H+ [cytosol] + Phosphate [cytosol] + D-Ribose [extracellular space]. D ribose transport out via ABC system, no gene assigned.
- H+ [extracellular space] + Riboflavin [extracellular space] => H+ [cytosol] + Riboflavin [cytosol]. Riboflavin transport in via proton symport, encoded by WP_002845754.1.
- 3 H+ [cytosol] + Nicotinamide adenine dinucleotide [cytosol] + Ferredoxin (reduced form 4:2) [cytosol] => Nicotinamide adenine dinucleotide - reduced [cytosol] + 2 H+ [extracellular space] + Ferredoxin (oxidized form 4:2) [cytosol]. Ferredoxin:NAD oxidoreductase ( 2 protons traslocation), encoded by WP_002844584.1 and WP_002844590.1 and WP_002844610.1 and WP_002846141.1 and WP_002846142.1 and WP_019595463.1.
- Phosphoenolpyruvate [cytosol] + Salicin [extracellular space] => Pyruvate [cytosol] + Salicin 6-phosphate [cytosol]. Salicin transport via PEP:Pyr PTS, no gene assigned.
- Sulfur [extracellular space] <=> Sulfur [cytosol]. Sulfur diffusion, spontaneous (no gene).
- Phosphoenolpyruvate [cytosol] + Sucrose [extracellular space] => Pyruvate [cytosol] + Sucrose 6-phosphate [cytosol]. Sucrose transport via PEP:Pyr PTS, no gene assigned.
- ATP [cytosol] + H2O [cytosol] + Taurine [extracellular space] => ADP [cytosol] + H+ [cytosol] + Phosphate [cytosol] + Taurine [cytosol]. Taurine transport via ABC system (EC 3.6.3.36), encoded by WP_002844718.1 and WP_002845546.1 and WP_002845547.1.
- H+ [extracellular space] + Thymidine [extracellular space] => H+ [cytosol] + Thymidine [cytosol]. Thymidine transport in via proton symport, encoded by WP_002844611.1.
- H+ [extracellular space] + L-Threonine [extracellular space] <=> H+ [cytosol] + L-Threonine [cytosol]. L threonine reversible transport via proton symport, encoded by WP_002843455.1.
- H+ [extracellular space] + L-Tryptophan [extracellular space] <=> H+ [cytosol] + L-Tryptophan [cytosol]. L tryptophan reversible transport via proton symport, encoded by WP_002846428.1.
- H+ [extracellular space] + Urate [extracellular space] <=> H+ [cytosol] + Urate [cytosol]. Urate permease, no gene assigned.
- H+ [extracellular space] + L-Valine [extracellular space] <=> H+ [cytosol] + L-Valine [cytosol]. L valine reversible transport via proton symport, encoded by WP_004167377.1.
- H+ [extracellular space] + Xanthine [extracellular space] => H+ [cytosol] + Xanthine [cytosol]. Xanthine transport in via proton symport, encoded by WP_002845551.1.
- ATP [cytosol] + H2O [cytosol] + Zinc [extracellular space] => ADP [cytosol] + H+ [cytosol] + Phosphate [cytosol] + Zinc [cytosol]. Zinc transport via ABC system (EC 3.6.3.5), encoded by WP_019595688.1.
- ATP [cytosol] + H2O [cytosol] + Co2+ [extracellular space] => ADP [cytosol] + Co2+ [cytosol] + H+ [cytosol] + Phosphate [cytosol]. Cobalt transport via ABC system, encoded by WP_002844179.1 and WP_002844188.1 and WP_002846014.1.
- Co2+ [cytosol] <=> Co2+ [extracellular space]. Cobalt (Co+2) transport via diffusion (extracellular to cytoplasm), no gene assigned.
- ATP [cytosol] + H2O [cytosol] + Cu2+ [extracellular space] => ADP [cytosol] + Cu2+ [cytosol] + H+ [cytosol] + Phosphate [cytosol]. Copper transport via ABC system (EC 3.6.3.4), no gene assigned.
- ATP [cytosol] + Cu2+ [cytosol] + H2O [cytosol] => ADP [cytosol] + H+ [cytosol] + Phosphate [cytosol] + Cu2+ [extracellular space]. Copper export via ATPase (EC 3.6.3.4), encoded by WP_002844698.1.

Genes: WP_002844611.1, WP_002846114.1, WP_002843934.1, WP_002846078.1, WP_002844179.1, WP_002844188.1, WP_002846014.1, WP_002844698.1, WP_002845850.1, WP_026333349.1, WP_002845272.1, WP_004167129.1, WP_002845191.1, WP_002846596.1, WP_002843837.1, WP_019595257.1, WP_002843240.1, WP_002845456.1, WP_002845458.1, WP_002843799.1, WP_002843292.1, WP_002845420.1, WP_002846115.1, WP_002845559.1, WP_004167377.1, WP_019595436.1, WP_019595254.1, WP_002842852.1, WP_002843022.1, WP_002844893.1, WP_002844325.1, WP_002846483.1, WP_002844690.1, WP_002844495.1, WP_019595688.1, WP_002846195.1, WP_002846196.1, WP_002846197.1, WP_002846198.1, WP_002844993.1, WP_002844994.1, WP_002844995.1, WP_002845219.1, WP_002845904.1, WP_002845846.1, WP_002842864.1, WP_002842968.1, WP_002842992.1, WP_002844727.1, WP_002845754.1, WP_002844584.1, WP_002844590.1, WP_002844610.1, WP_002846141.1, WP_002846142.1, WP_019595463.1, WP_002844718.1, WP_002845546.1, WP_002845547.1, WP_002843455.1, WP_002846428.1, WP_002845551.1